A KEGG organism pathway
Organism: Salmonella enterica subsp. enterica serovar Typhimurium DT2 (Prokaryotes > Bacteria > Enterobacteria > Salmonella)
The steps and any description are KEGG's general ones. This genome's genes are matched to them by orthology.

[Reaction sequence 1]
1) ADP => dADP. dADP + Thioredoxin disulfide + H2O <=> Thioredoxin + ADP (R02017, EC 1.17.4.1). Catalysed by ribonucleoside-diphosphate reductase alpha chain: nrdA (STMDT2_22461), nrdE (STMDT2_27131); ribonucleoside-diphosphate reductase beta chain: nrdB (STMDT2_22471), nrdF (STMDT2_27141).
2) dADP <=> dATP. ATP + dADP <=> ADP + dATP (R01137, EC 2.7.4.6). Catalysed by nucleoside-diphosphate kinase: ndk (STMDT2_24871).
3) New starting compound: GDP => dGDP. dGDP + Thioredoxin disulfide + H2O <=> GDP + Thioredoxin (R02019, EC 1.17.4.1). Catalysed by ribonucleoside-diphosphate reductase alpha chain: nrdA, nrdE; ribonucleoside-diphosphate reductase beta chain: nrdB, nrdF.
4) dGDP <=> dGTP. ATP + dGDP <=> ADP + dGTP (R01857, EC 2.7.4.6). Catalysed by nucleoside-diphosphate kinase: ndk.
5) New starting compound: CDP => dCDP. dCDP + Thioredoxin disulfide + H2O <=> Thioredoxin + CDP (R02024, EC 1.17.4.1). Catalysed by ribonucleoside-diphosphate reductase alpha chain: nrdA, nrdE; ribonucleoside-diphosphate reductase beta chain: nrdB, nrdF.
6) dCDP <=> dCTP. ATP + dCDP <=> ADP + dCTP (R02326, EC 2.7.4.6). Catalysed by nucleoside-diphosphate kinase: ndk.
7) New starting compound: UDP <=> dUDP. dUDP + Thioredoxin disulfide + H2O <=> Thioredoxin + UDP (R02018, EC 1.17.4.1). Catalysed by ribonucleoside-diphosphate reductase alpha chain: nrdA, nrdE; ribonucleoside-diphosphate reductase beta chain: nrdB, nrdF.
8) dUDP <=> dUTP. ATP + dUDP <=> ADP + dUTP (R02331, EC 2.7.4.6). Catalysed by nucleoside-diphosphate kinase: ndk.

[Reaction sequence 2]
1) UDP <=> dUDP. Reaction R02018 (nrdA, nrdE, nrdB, nrdF), as in step 7 of reaction sequence 1.
2) dUDP <=> dUTP. Reaction R02331 (ndk), as in step 8 of reaction sequence 1.
3) dUTP => dUMP. dUTP + H2O <=> dUMP + Diphosphate (R02100, EC 3.6.1.23). Catalysed by dUTP diphosphatase: dut (STMDT2_36171).
4) dUMP => dTMP. dUMP + 5,10-Methylenetetrahydrofolate <=> Dihydrofolate + dTMP (R02101, EC 2.1.1.45). Catalysed by thymidylate synthase: thyA (STMDT2_29001).
5) dTMP => dTDP. ATP + dTMP <=> ADP + dTDP (R02094, EC 2.7.4.9). Catalysed by dTMP kinase: tmk (STMDT2_11351).
6) dTDP <=> dTTP. ATP + dTDP <=> ADP + dTTP (R02093, EC 2.7.4.6). Catalysed by nucleoside-diphosphate kinase: ndk.

[Reaction sequence 3]
1) IMP => Xanthosine 5'-phosphate. IMP + NAD+ + H2O <=> Xanthosine 5'-phosphate + NADH + H+ (R01130, EC 1.1.1.205). Catalysed by IMP dehydrogenase: guaB (STMDT2_24721).
2) Xanthosine 5'-phosphate => GMP. ATP + Xanthosine 5'-phosphate + Ammonia <=> AMP + Diphosphate + GMP (R01230, EC 6.3.5.2). Catalysed by GMP synthase (glutamine-hydrolysing): STMDT2_24001, guaA (STMDT2_24711). Alternatively: ATP + Xanthosine 5'-phosphate + L-Glutamine + H2O <=> AMP + Diphosphate + GMP + L-Glutamate (R01231, EC 6.3.5.2). Catalysed by GMP synthase (glutamine-hydrolysing): STMDT2_24001, guaA.
3) GMP <=> GDP. ATP + GMP <=> ADP + GDP (R00332, EC 2.7.4.8). Catalysed by guanylate kinase: gmk (STMDT2_36261).
4) GDP <=> GTP. ATP + GDP <=> ADP + GTP (R00330, EC 2.7.4.6). Catalysed by nucleoside-diphosphate kinase: ndk.

[Reaction sequence 4]
1) UMP <=> UDP. ATP + UMP <=> ADP + UDP (R00158, EC 2.7.4.22). Catalysed by uridylate kinase: pyrH (STMDT2_02201).
2) UDP <=> UTP. ATP + UDP <=> ADP + UTP (R00156, EC 2.7.4.6). Catalysed by nucleoside-diphosphate kinase: ndk.
3) UTP => CTP. ATP + UTP + Ammonia <=> ADP + Orthophosphate + CTP (R00571, EC 6.3.4.2). Catalysed by CTP synthase: pyrG (STMDT2_28531). Alternatively: ATP + UTP + L-Glutamine + H2O <=> ADP + Orthophosphate + CTP + L-Glutamate (R00573, EC 6.3.4.2). Catalysed by CTP synthase: pyrG.
4) CTP <=> CDP. ATP + CDP <=> ADP + CTP (R00570, EC 2.7.4.6). Catalysed by nucleoside-diphosphate kinase: ndk.

[Reaction sequence 5]
1) IMP => N6-(1,2-Dicarboxyethyl)-AMP. GTP + IMP + L-Aspartate <=> GDP + Orthophosphate + N6-(1,2-Dicarboxyethyl)-AMP (R01135, EC 6.3.4.4). Catalysed by adenylosuccinate synthase: purA (STMDT2_42131).
2) N6-(1,2-Dicarboxyethyl)-AMP => AMP. N6-(1,2-Dicarboxyethyl)-AMP <=> Fumarate + AMP (R01083, EC 4.3.2.2). Catalysed by adenylosuccinate lyase: purB (STMDT2_11681).
3) AMP <=> ADP. ATP + AMP <=> 2 ADP (R00127, EC 2.7.4.3). Catalysed by adenylate kinase: adk (STMDT2_04841).
4) ADP <=> ATP. ATP + NDP <=> ADP + Nucleoside triphosphate (R00331, EC 2.7.4.6). Catalysed by nucleoside-diphosphate kinase: ndk.

[Reaction sequence 6 (genes listed for only part of it)]
1) AMP => IMP. Reaction R00181. No gene is listed for this step.
2) IMP => Inosine. IMP + H2O <=> Inosine + Orthophosphate (R01126, EC 3.1.3.5, 3.1.3.-). Catalysed by 5'-nucleotidase: nagD (STMDT2_06651); 5'/3'-nucleotidase: surE (STMDT2_28271); 5'-nucleotidase / UDP-sugar diphosphatase: ushA (STMDT2_04901); GMP/IMP 5'-nucleotidase: yrfG (STMDT2_33831).
3) From the substrate of step 1: AMP => Adenosine. AMP + H2O <=> Adenosine + Orthophosphate (R00183, EC 3.1.3.5). Catalysed by 5'-nucleotidase: nagD; 5'/3'-nucleotidase: surE; 5'-nucleotidase / UDP-sugar diphosphatase: ushA.
4) Adenosine => Inosine. Adenosine + H2O <=> Inosine + Ammonia (R01560, EC 3.5.4.4). Catalysed by adenosine deaminase: add (STMDT2_13931); purine-nucleoside/S-methyl-5'-thioadenosine phosphorylase / adenosine deaminase: yfiH (STMDT2_26091).
5) Inosine <=> Hypoxanthine. Inosine + Orthophosphate <=> Hypoxanthine + alpha-D-Ribose 1-phosphate (R01863, EC 2.4.2.1). Catalysed by purine-nucleoside phosphorylase: xapA (STMDT2_23851); purine-nucleoside phosphorylase: deoD (STMDT2_44141); purine-nucleoside/S-methyl-5'-thioadenosine phosphorylase / adenosine deaminase: yfiH; purine/pyrimidine-nucleoside phosphorylase: yaiE (STMDT2_03871).
6) Hypoxanthine => Xanthine. Reaction R01768 or R01769. No gene is listed for this step.
7) Xanthine => Urate. Reaction R02103 or R02107. No gene is listed for this step.

[Reaction sequence 7 (genes listed for only part of it)]
1) GMP => Guanosine. GMP + H2O <=> Guanosine + Orthophosphate (R01227, EC 3.1.3.5, 3.1.3.-). Catalysed by 5'-nucleotidase: nagD; 5'/3'-nucleotidase: surE; 5'-nucleotidase / UDP-sugar diphosphatase: ushA; GMP/IMP 5'-nucleotidase: yrfG.
2) Guanosine <=> Guanine. Guanosine + Orthophosphate <=> Guanine + alpha-D-Ribose 1-phosphate (R02147, EC 2.4.2.1). Catalysed by purine-nucleoside phosphorylase: xapA; purine-nucleoside phosphorylase: deoD; purine-nucleoside/S-methyl-5'-thioadenosine phosphorylase / adenosine deaminase: yfiH; purine/pyrimidine-nucleoside phosphorylase: yaiE.
3) Guanine => Xanthine. Reaction R01676. No gene is listed for this step.
4) Xanthine => Urate. Reaction R02103 or R02107. No gene is listed for this step.

[Further reactions]
- AMP => Adenine. AMP + H2O <=> Adenine + D-Ribose 5-phosphate (R00182, EC 3.2.2.4). Catalysed by AMP nucleosidase: amn (STMDT2_19831); pyrimidine/purine-5'-nucleotide nucleosidase: ygdH (STMDT2_28701).
- Adenine <=> AMP. AMP + Diphosphate <=> Adenine + 5-Phospho-alpha-D-ribose 1-diphosphate (R00190, EC 2.4.2.7). Catalysed by adenine phosphoribosyltransferase: apt (STMDT2_04791).
- Hypoxanthine => IMP. IMP + Diphosphate <=> Hypoxanthine + 5-Phospho-alpha-D-ribose 1-diphosphate (R01132, EC 2.4.2.8). Catalysed by hypoxanthine phosphoribosyltransferase: hpt (STMDT2_01721).
- GMP => IMP. IMP + Ammonia + NADP+ <=> GMP + NADPH + H+ (R01134, EC 1.7.1.7). Catalysed by GMP reductase: guaC (STMDT2_01431).
- dGTP => Deoxyguanosine. dGTP + H2O <=> Deoxyguanosine + Triphosphate (R01856, EC 3.1.5.1). Catalysed by dGTPase: dgt (STMDT2_02101).
- dGMP => Deoxyguanosine. dGMP + H2O <=> Deoxyguanosine + Orthophosphate (R01968, EC 3.1.3.5, 3.1.3.89). Catalysed by 5'-nucleotidase: nagD; 5'/3'-nucleotidase: surE; 5'-nucleotidase: STMDT2_19671; 5'-deoxynucleotidase: STMDT2_23011; 5'-nucleotidase / UDP-sugar diphosphatase: ushA.
- Deoxyguanosine <=> Guanine. Deoxyguanosine + Orthophosphate <=> Guanine + 2-Deoxy-D-ribose 1-phosphate (R01969, EC 2.4.2.1). Catalysed by purine-nucleoside phosphorylase: xapA; purine-nucleoside phosphorylase: deoD.
- Guanine => GMP. GMP + Diphosphate <=> Guanine + 5-Phospho-alpha-D-ribose 1-diphosphate (R01229, EC 2.4.2.22, 2.4.2.8). Catalysed by hypoxanthine phosphoribosyltransferase: hpt; xanthine phosphoribosyltransferase: gpt (STMDT2_03151).
- dGMP <=> dGDP. ATP + dGMP <=> ADP + dGDP (R02090, EC 2.7.4.8). Catalysed by guanylate kinase: gmk.
- CMP => Cytosine. CMP + H2O <=> Cytosine + D-Ribose 5-phosphate (R00510, EC 3.2.2.10). Catalysed by pyrimidine/purine-5'-nucleotide nucleosidase: ygdH.
- Cytosine => Uracil. Cytosine + H2O <=> Uracil + Ammonia (R00974, EC 3.5.4.1). Catalysed by cytosine/creatinine deaminase: codA (STMDT2_32261).
- Uracil => UMP. UMP + Diphosphate <=> Uracil + 5-Phospho-alpha-D-ribose 1-diphosphate (R00966, EC 2.4.2.9). Catalysed by uracil phosphoribosyltransferase: upp (STMDT2_24611).
- UMP => Uridine. UMP + H2O <=> Uridine + Orthophosphate (R00963, EC 3.1.3.5, 3.1.3.-). Catalysed by 5'-nucleotidase: nagD; 5'/3'-nucleotidase: surE; pyrimidine 5'-nucleotidase: STMDT2_44041; 5'-nucleotidase / UDP-sugar diphosphatase: ushA.
- Uridine => UMP. ATP + Uridine <=> ADP + UMP (R00964, EC 2.7.1.48). Catalysed by uridine kinase: udk (STMDT2_20961).
- UMP => Uracil. UMP + H2O <=> Uracil + D-Ribose 5-phosphate (R12955, EC 3.2.2.10). Catalysed by pyrimidine/purine-5'-nucleotide nucleosidase: ygdH.
- Uridine => UMP. GTP + Uridine <=> GDP + UMP (R00968, EC 2.7.1.48). Catalysed by uridine kinase: udk.
- Uridine => Uracil. Uridine + H2O <=> Uracil + D-Ribose (R01080, EC 3.2.2.3, 3.2.2.8). Catalysed by pyrimidine-specific ribonucleoside hydrolase: ybeK (STMDT2_06521); non-specific riboncleoside hydrolase: yaaF (STMDT2_00521).
- Uridine <=> Uracil. Uridine + Orthophosphate <=> Uracil + alpha-D-Ribose 1-phosphate (R01876, EC 2.4.2.2, 2.4.2.3). Catalysed by uridine phosphorylase: udp (STMDT2_38361); purine/pyrimidine-nucleoside phosphorylase: yaiE.
- CMP => Cytidine. CMP + H2O <=> Cytidine + Orthophosphate (R00511, EC 3.1.3.5, 3.1.3.-). Catalysed by 5'-nucleotidase: nagD; 5'/3'-nucleotidase: surE; pyrimidine 5'-nucleotidase: STMDT2_44041; 5'-nucleotidase / UDP-sugar diphosphatase: ushA.
- Cytidine => CMP. ATP + Cytidine <=> ADP + CMP (R00513, EC 2.7.1.48). Catalysed by uridine kinase: udk.
- CMP <=> CDP. ATP + CMP <=> ADP + CDP (R00512, EC 2.7.4.25). Catalysed by CMP/dCMP kinase: cmk (STMDT2_09161).
- Cytidine => CMP. GTP + Cytidine <=> GDP + CMP (R00517, EC 2.7.1.48). Catalysed by uridine kinase: udk.
- Cytidine => Uridine. Cytidine + H2O <=> Uridine + Ammonia (R01878, EC 3.5.4.5). Catalysed by cytidine deaminase: cdd (STMDT2_21601).
- Cytidine => Cytosine. Cytidine + H2O <=> Cytosine + D-Ribose (R02137, EC 3.2.2.8). Catalysed by pyrimidine-specific ribonucleoside hydrolase: ybeK; non-specific riboncleoside hydrolase: yaaF.
- Cytidine <=> Cytosine. Cytidine + Orthophosphate <=> Cytosine + alpha-D-Ribose 1-phosphate (R02296, EC 2.4.2.2). Catalysed by purine/pyrimidine-nucleoside phosphorylase: yaiE.
- dCTP => dCMP. dCTP + H2O <=> dCMP + Diphosphate (R01668, EC 3.6.1.65). Catalysed by (d)CTP diphosphatase: STMDT2_12341.
- dUMP => dUDP. ATP + dUMP <=> ADP + dUDP (R02098, EC 2.7.4.9). Catalysed by dTMP kinase: tmk.
- dUMP => Deoxyuridine. dUMP + H2O <=> Deoxyuridine + Orthophosphate (R02102, EC 3.1.3.5, 3.1.3.89, 3.1.3.-). Catalysed by 5'-nucleotidase: nagD; 5'/3'-nucleotidase: surE; 5'-nucleotidase: STMDT2_19671; 5'-deoxynucleotidase: STMDT2_23011; pyrimidine 5'-nucleotidase: STMDT2_44041; 5'-nucleotidase / UDP-sugar diphosphatase: ushA.
- Deoxyuridine => dUMP. ATP + Deoxyuridine <=> ADP + dUMP (R02099, EC 2.7.1.21). Catalysed by thymidine kinase: tdk (STMDT2_16741).
- dCMP => Deoxycytidine. dCMP + H2O <=> Deoxycytidine + Orthophosphate (R01664, EC 3.1.3.5, 3.1.3.89, 3.1.3.-). Catalysed by 5'-nucleotidase: nagD; 5'/3'-nucleotidase: surE; 5'-nucleotidase: STMDT2_19671; 5'-deoxynucleotidase: STMDT2_23011; pyrimidine 5'-nucleotidase: STMDT2_44041; 5'-nucleotidase / UDP-sugar diphosphatase: ushA.
- dCMP <=> dCDP. ATP + dCMP <=> ADP + dCDP (R01665, EC 2.7.4.25). Catalysed by CMP/dCMP kinase: cmk.
- Deoxycytidine => Deoxyuridine. Deoxycytidine + H2O <=> Deoxyuridine + Ammonia (R02485, EC 3.5.4.5). Catalysed by cytidine deaminase: cdd.
- dCTP => dUTP. dCTP + H2O <=> dUTP + Ammonia (R02325, EC 3.5.4.13). Catalysed by dCTP deaminase: dcd (STMDT2_20951).
- dTMP => Thymidine. dTMP + H2O <=> Thymidine + Orthophosphate (R01569, EC 3.1.3.5, 3.1.3.89, 3.1.3.-). Catalysed by 5'-nucleotidase: nagD; 5'/3'-nucleotidase: surE; 5'-nucleotidase: STMDT2_19671; 5'-deoxynucleotidase: STMDT2_23011; pyrimidine 5'-nucleotidase: STMDT2_44041; 5'-nucleotidase / UDP-sugar diphosphatase: ushA.
- Thymidine => dTMP. ATP + Thymidine <=> ADP + dTMP (R01567, EC 2.7.1.21). Catalysed by thymidine kinase: tdk.
- dTMP => Thymine. dTMP + H2O <=> Thymine + 2-Deoxy-D-ribose 1-phosphate (R12956, EC 3.2.2.10). Catalysed by pyrimidine/purine-5'-nucleotide nucleosidase: ygdH.
- Thymidine <=> Thymine. Thymidine + Orthophosphate <=> Thymine + 2-Deoxy-D-ribose 1-phosphate (R01570, EC 2.4.2.2, 2.4.2.4). Catalysed by thymidine phosphorylase: deoA (STMDT2_44121); purine/pyrimidine-nucleoside phosphorylase: yaiE.
- dTTP => dTMP. dTTP + H2O <=> dTMP + Diphosphate (R11323, EC 3.6.1.9, 3.6.1.-). Catalysed by nucleoside triphosphate diphosphatase: STMDT2_28541; nucleoside triphosphate pyrophosphatase: yhdE (STMDT2_32631).
- Inosine <=> IMP. ATP + Inosine <=> ADP + IMP (R01131, EC 2.7.1.73). Catalysed by inosine kinase: gsk (STMDT2_04871).
- Adenosine <=> Adenine. Adenosine + Orthophosphate <=> Adenine + alpha-D-Ribose 1-phosphate (R01561, EC 2.4.2.1). Catalysed by purine-nucleoside phosphorylase: xapA; purine-nucleoside phosphorylase: deoD; purine-nucleoside/S-methyl-5'-thioadenosine phosphorylase / adenosine deaminase: yfiH; purine/pyrimidine-nucleoside phosphorylase: yaiE.
- Xanthine => Xanthosine 5'-phosphate. Xanthosine 5'-phosphate + Diphosphate <=> Xanthine + 5-Phospho-alpha-D-ribose 1-diphosphate (R02142, EC 2.4.2.22, 2.4.2.8). Catalysed by hypoxanthine phosphoribosyltransferase: hpt; xanthine phosphoribosyltransferase: gpt.
- Xanthosine 5'-phosphate => Xanthosine. Xanthosine 5'-phosphate + H2O <=> Xanthosine + Orthophosphate (R02719, EC 3.1.3.5). Catalysed by 5'-nucleotidase: nagD; 5'/3'-nucleotidase: surE; 5'-nucleotidase / UDP-sugar diphosphatase: ushA.
- Xanthosine <=> Xanthine. Xanthosine + Orthophosphate <=> Xanthine + alpha-D-Ribose 1-phosphate (R02297, EC 2.4.2.1). Catalysed by purine-nucleoside phosphorylase: xapA; purine-nucleoside phosphorylase: deoD; purine/pyrimidine-nucleoside phosphorylase: yaiE.
- ATP => AMP. ATP + H2O <=> AMP + Diphosphate (R00087, EC 3.6.1.9). Catalysed by nucleoside triphosphate diphosphatase: STMDT2_28541.
- ATP => dATP. ATP + Formate <=> dATP + CO2 + H2O (R11634, EC 1.1.98.6). Catalysed by ribonucleoside-triphosphate reductase (formate): nrdD (STMDT2_42981).
- GTP => GMP. GTP + H2O <=> GMP + Diphosphate (R00426, EC 3.6.1.9). Catalysed by nucleoside triphosphate diphosphatase: STMDT2_28541.
- GTP => dGTP. GTP + Formate <=> dGTP + CO2 + H2O (R11633, EC 1.1.98.6). Catalysed by ribonucleoside-triphosphate reductase (formate): nrdD.
- UTP => UMP. UTP + H2O <=> UMP + Diphosphate (R00662, EC 3.6.1.9, 3.6.1.-). Catalysed by nucleoside triphosphate diphosphatase: STMDT2_28541; nucleoside triphosphate pyrophosphatase: yhdE; UTP pyrophosphatase: STMDT2_31141.
- UTP => dUTP. UTP + Formate <=> dUTP + CO2 + H2O (R11635, EC 1.1.98.6). Catalysed by ribonucleoside-triphosphate reductase (formate): nrdD.
- CTP => CMP. CTP + H2O <=> CMP + Diphosphate (R00515, EC 3.6.1.65, 3.6.1.9, 3.6.1.-). Catalysed by nucleoside triphosphate diphosphatase: STMDT2_28541; nucleoside triphosphate pyrophosphatase: yhdE; (d)CTP diphosphatase: STMDT2_12341.
- CTP => dCTP. CTP + Formate <=> dCTP + CO2 + H2O (R11636, EC 1.1.98.6). Catalysed by ribonucleoside-triphosphate reductase (formate): nrdD.
- Guanosine <=> GMP. ATP + Guanosine <=> ADP + GMP (R01228, EC 2.7.1.73). Catalysed by inosine kinase: gsk.
- XTP => Xanthosine 5'-phosphate. XTP + H2O <=> Xanthosine 5'-phosphate + Diphosphate (R02720, EC 3.6.1.66). Catalysed by XTP/dITP diphosphohydrolase: STMDT2_29981.
- dIDP <=> dITP. ATP + dIDP <=> ADP + dITP (R03530, EC 2.7.4.6). Catalysed by nucleoside-diphosphate kinase: ndk.
- dITP => 2'-Deoxyinosine 5'-phosphate. dITP + H2O <=> 2'-Deoxyinosine 5'-phosphate + Diphosphate (R03531, EC 3.6.1.66). Catalysed by XTP/dITP diphosphohydrolase: STMDT2_29981.
- 2'-Deoxyinosine 5'-phosphate => Deoxyinosine. 2'-Deoxyinosine 5'-phosphate + H2O <=> Deoxyinosine + Orthophosphate (R12958, EC 3.1.3.5, 3.1.3.89). Catalysed by 5'-nucleotidase: nagD; 5'/3'-nucleotidase: surE; 5'-nucleotidase: STMDT2_19671; 5'-deoxynucleotidase: STMDT2_23011; 5'-nucleotidase / UDP-sugar diphosphatase: ushA.
- Deoxyinosine <=> Hypoxanthine. Deoxyinosine + Orthophosphate <=> Hypoxanthine + 2-Deoxy-D-ribose 1-phosphate (R02748, EC 2.4.2.1). Catalysed by purine-nucleoside phosphorylase: xapA; purine-nucleoside phosphorylase: deoD.
- XTP => XDP. XTP + H2O <=> XDP + Orthophosphate (R12589, EC 3.6.1.73). Catalysed by inosine/xanthosine triphosphatase: yjjX (STMDT2_44281).
- ITP => IDP. ITP + H2O <=> IDP + Orthophosphate (R00719, EC 3.6.1.73). Catalysed by inosine/xanthosine triphosphatase: yjjX.
- IDP <=> ITP. ATP + IDP <=> ADP + ITP (R00722, EC 2.7.4.6). Catalysed by nucleoside-diphosphate kinase: ndk.
- dAMP <=> dADP. ATP + dAMP <=> ADP + dADP (R01547, EC 2.7.4.3). Catalysed by adenylate kinase: adk.
- dAMP => Deoxyadenosine. dAMP + H2O <=> Deoxyadenosine + Orthophosphate (R02088, EC 3.1.3.5, 3.1.3.89). Catalysed by 5'-nucleotidase: nagD; 5'/3'-nucleotidase: surE; 5'-nucleotidase: STMDT2_19671; 5'-deoxynucleotidase: STMDT2_23011; 5'-nucleotidase / UDP-sugar diphosphatase: ushA.
- Deoxyadenosine => Deoxyinosine. Deoxyadenosine + H2O <=> Deoxyinosine + Ammonia (R02556, EC 3.5.4.4). Catalysed by adenosine deaminase: add.
- Deoxyadenosine <=> Adenine. Deoxyadenosine + Orthophosphate <=> Adenine + 2-Deoxy-D-ribose 1-phosphate (R02557, EC 2.4.2.1). Catalysed by purine-nucleoside phosphorylase: xapA; purine-nucleoside phosphorylase: deoD.

Name of this pathway: Nucleotide metabolism - Salmonella enterica subsp. enterica serovar Typhimurium DT2
KEGG pathway senr01232
Class: Pathway map

[Modules complete in this genome]
- Adenine ribonucleotide biosynthesis, IMP => ADP,ATP (M00049)
- Guanine ribonucleotide biosynthesis, IMP => GDP,GTP (M00050)
- Pyrimidine ribonucleotide biosynthesis, UMP => UDP/UTP,CDP/CTP (M00052)
- Deoxyribonucleotide biosynthesis, ADP/GDP/CDP/UDP => dATP/dGTP/dCTP/dUTP (M00053)
- Pyrimidine deoxyribonucleotide biosynthesis, UDP => dTTP (M00938)
